Wood Ljungadhl Pathway in an organism or community that the file does not name
Subsystem of iThom (maureencarey/paradigm), a genome-scale metabolic model of an organism or community that the file does not name. It holds 3 reactions.
The model file names no subsystems; reactions are grouped by the subsystem or pathway that their identifiers have in BiGG, VMH, KEGG or MetaCyc, so a group may be only a fragment of its pathway.

1. CODH/Acetyl-CoA synthase (Wood-Ljundahl)
   CO2 + CoA + Ferredoxin (reduced form 4:2) + H+ + Methylcorrinoid iron sulfur protein -> Acetyl-CoA + Corrinoid Iron sulfur protein + Ferredoxin (oxidized form 4:2) + H2O  (cytoplasm)

2. Methyltetrahydrofolate:corrinoid/iron-sulfur protein methyltransferase (MeTr)
   5-Methyltetrahydrofolate + Corrinoid Iron sulfur protein -> Methylcorrinoid iron sulfur protein + 5,6,7,8-Tetrahydrofolate  (cytoplasm)

3. 5,10-methylenetetrahydrofolate reductase (Ferredoxin) Electron bifurcating
   Ferredoxin (oxidized form 4:2) + H+ + 5,10-Methylenetetrahydrofolate + 2 NADH -> 5-Methyltetrahydrofolate + Ferredoxin (reduced form 4:2) + 2 NAD+  (cytoplasm)